Transport, extracellular in Roseburia intestinalis L1 82 (part 2 of 4)
Subsystem of AGORA2 Roseburia intestinalis L1 82, a genome-scale metabolic model of Roseburia intestinalis L1 82, version 2.01. It holds 459 reactions and 136 genes.

107. beta-glucuronidase reaction product export BILR 355 (BILR_355te)
   BILR 355 [cytosol] → BILR 355 [extracellular space]

108. Predicted glucuronide ABC transporter BILR M10 (BILR_M10abc)
   ATP [cytosol] + BILR M10 [extracellular space] + H2O [cytosol] → ADP [cytosol] + BILR M10 [cytosol] + H+ [cytosol] + phosphate [cytosol]
   Genes: 536231.5.643_59.peg or 536231.5.644_61.peg or 536231.5.645_60.peg or 536231.5.648_60.peg

109. Predicted glucuronide ABC transporter BILR M12 (BILR_M12abc)
   ATP [cytosol] + BILR M12 [extracellular space] + H2O [cytosol] → ADP [cytosol] + BILR M12 [cytosol] + H+ [cytosol] + phosphate [cytosol]
   Genes: 536231.5.643_59.peg or 536231.5.644_61.peg or 536231.5.645_60.peg or 536231.5.648_60.peg

110. beta-glucuronidase reaction product export BILR M14 (BILR_M14te)
   BILR M14 [cytosol] → BILR M14 [extracellular space]

111. Predicted glucuronide ABC transporter BILR M15 (BILR_M15abc)
   ATP [cytosol] + BILR M15 [extracellular space] + H2O [cytosol] → ADP [cytosol] + BILR M15 [cytosol] + H+ [cytosol] + phosphate [cytosol]
   Genes: 536231.5.643_59.peg or 536231.5.644_61.peg or 536231.5.645_60.peg or 536231.5.648_60.peg

112. Predicted glucuronide ABC transporter BILR M16 (BILR_M16abc)
   ATP [cytosol] + BILR M16 [extracellular space] + H2O [cytosol] → ADP [cytosol] + BILR M16 [cytosol] + H+ [cytosol] + phosphate [cytosol]
   Genes: 536231.5.643_59.peg or 536231.5.644_61.peg or 536231.5.645_60.peg or 536231.5.648_60.peg

113. beta-glucuronidase reaction product export BILR M7 (BILR_M7te)
   BILR M7 [cytosol] → BILR M7 [extracellular space]

114. Predicted glucuronide ABC transporter Bosentan Glucuronide (BSN_GLCabc)
   ATP [cytosol] + Bosentan Glucuronide [extracellular space] + H2O [cytosol] → ADP [cytosol] + Bosentan Glucuronide [cytosol] + H+ [cytosol] + phosphate [cytosol]
   Genes: 536231.5.643_59.peg or 536231.5.644_61.peg or 536231.5.645_60.peg or 536231.5.648_60.peg

115. beta-glucuronidase reaction product export Bosentan (BSNte)
   Bosentan [cytosol] → Bosentan [extracellular space]

116. Biotin transport via ABC system (BTNabc)
   ATP [cytosol] + Biotin [extracellular space] + H2O [cytosol] → ADP [cytosol] + Biotin [cytosol] + H+ [cytosol] + phosphate [cytosol]
   Genes: 536231.5.1803_16.peg or 536231.5.745_16.peg

117. Butyrate Transport via Proton Symport, Reversible (BUTt2r)
   Butyrate [extracellular space] + H+ [extracellular space] ⇌ Butyrate [cytosol] + H+ [cytosol]

118. Predicted glucuronide ABC transporter Benzoic Acid Glucuronide (BZ_GLCabc)
   ATP [cytosol] + Benzoic Acid Glucuronide [extracellular space] + H2O [cytosol] → ADP [cytosol] + Benzoic Acid Glucuronide [cytosol] + H+ [cytosol] + phosphate [cytosol]
   Genes: 536231.5.643_59.peg or 536231.5.644_61.peg or 536231.5.645_60.peg or 536231.5.648_60.peg

119. beta-glucuronidase reaction product export Benzoate (BZte)
   benzoate [cytosol] → benzoate [extracellular space]

120. calcium transport via ABC system (CA2abc), EC 3.6.3, 3.6.3.8
   ATP [cytosol] + calcium(2+) [extracellular space] + H2O [cytosol] → ADP [cytosol] + calcium(2+) [cytosol] + H+ [cytosol] + phosphate [cytosol]

121. Predicted glucuronide ABC transporter (in),S-carboxy ibuprofen glucuronide (CARIBUPGLU_Sabc)
   ATP [cytosol] + S-carboxy ibuprofen glucuronide [extracellular space] + H2O [cytosol] → ADP [cytosol] + S-carboxy ibuprofen glucuronide [cytosol] + H+ [cytosol] + phosphate [cytosol]
   Genes: 536231.5.643_59.peg or 536231.5.644_61.peg or 536231.5.645_60.peg or 536231.5.648_60.peg

122. beta-glucuronidase reaction product export,S-carboxy ibuprofen (CARIBUP_Ste)
   S-carboxy ibuprofen [cytosol] → S-carboxy ibuprofen [extracellular space]

123. Cob(1)alamin transport via ABC system (CBL1abc), EC 3.6.3.33
   ATP [cytosol] + Cob(I)alamin [extracellular space] + H2O [cytosol] → ADP [cytosol] + Cob(I)alamin [cytosol] + H+ [cytosol] + phosphate [cytosol]
   Genes: 536231.5.peg.2034 and 536231.5.peg.2035

124. Cob(II)alamin transport via ABC system (CBL2abc)
   ATP [cytosol] + Cob(II)alamin [extracellular space] + H2O [cytosol] → ADP [cytosol] + Cob(II)alamin [cytosol] + H+ [cytosol] + phosphate [cytosol]
   Genes: 536231.5.peg.2034 and 536231.5.peg.2035

125. Predicted glucuronide ABC transporter Carbamazepine Glucuronide (CBZ_GLCabc)
   ATP [cytosol] + Carbamazepine Glucuronide [extracellular space] + H2O [cytosol] → ADP [cytosol] + Carbamazepine Glucuronide [cytosol] + H+ [cytosol] + phosphate [cytosol]
   Genes: 536231.5.643_59.peg or 536231.5.644_61.peg or 536231.5.645_60.peg or 536231.5.648_60.peg

126. beta-glucuronidase reaction product export Carbamazepine (CBZte)
   Carbamazepine [cytosol] → Carbamazepine [extracellular space]

127. cadmium transport out via ABC system (CD2abc1), EC 3.6.3.3, 3.6.3.46
   ATP [cytosol] + Cadmium [cytosol] + H2O [cytosol] → ADP [cytosol] + Cadmium [extracellular space] + H+ [cytosol] + phosphate [cytosol]
   Genes: (536231.5.peg.1052 and 536231.5.peg.1053 and 536231.5.peg.1054) or (536231.5.peg.2453 and 536231.5.peg.2455 and 536231.5.peg.3180 and 536231.5.peg.3257 and 536231.5.peg.3997) or 536231.5.peg.979

128. Predicted glucuronide ABC transporter CD6168 Glucuronide (CD6168_GLCabc)
   ATP [cytosol] + CD6168 Glucuronide [extracellular space] + H2O [cytosol] → ADP [cytosol] + CD6168 Glucuronide [cytosol] + H+ [cytosol] + phosphate [cytosol]
   Genes: 536231.5.643_59.peg or 536231.5.644_61.peg or 536231.5.645_60.peg or 536231.5.648_60.peg

129. beta-glucuronidase reaction product export CD6168 (CD6168te)
   CD6168 [cytosol] → CD6168 [extracellular space]

130. Cellobiose transport via ATP transporter (CELLBabc)
   ATP [cytosol] + cellobiose [extracellular space] + H2O [cytosol] → ADP [cytosol] + cellobiose [cytosol] + H+ [cytosol] + phosphate [cytosol]

131. L-cysteinylglycine transport via ABC system (CGLYabc)
   ATP [cytosol] + L-cysteinylglycine [extracellular space] + H2O [cytosol] → ADP [cytosol] + L-cysteinylglycine [cytosol] + H+ [cytosol] + phosphate [cytosol]
   Genes: (536231.5.peg.2046 and 536231.5.peg.2047 and 536231.5.peg.2048 and 536231.5.peg.2050) or (536231.5.peg.3545 and 536231.5.peg.3547 and 536231.5.peg.3548 and 536231.5.peg.3549 and 536231.5.peg.3550) or (536231.5.peg.582 and 536231.5.peg.583 and 536231.5.peg.586)

132. Predicted glucuronide ABC transporter Chloramphenicol 3-Glucuronide (CHLPHNCL_GLCabc)
   ATP [cytosol] + Chloramphenicol 3-Glucuronide [extracellular space] + H2O [cytosol] → ADP [cytosol] + Chloramphenicol 3-Glucuronide [cytosol] + H+ [cytosol] + phosphate [cytosol]
   Genes: 536231.5.643_59.peg or 536231.5.644_61.peg or 536231.5.645_60.peg or 536231.5.648_60.peg

133. Predicted glucuronide ABC transporter Carboxycelecoxib Glucuronide (CLCXB_C_GLCabc)
   ATP [cytosol] + Carboxycelecoxib Glucuronide [extracellular space] + H2O [cytosol] → ADP [cytosol] + Carboxycelecoxib Glucuronide [cytosol] + H+ [cytosol] + phosphate [cytosol]
   Genes: 536231.5.643_59.peg or 536231.5.644_61.peg or 536231.5.645_60.peg or 536231.5.648_60.peg

134. beta-glucuronidase reaction product export Carboxycelecoxib (CLCXB_Cte)
   Carboxycelecoxib [cytosol] → Carboxycelecoxib [extracellular space]

135. Predicted glucuronide ABC transporter Celecoxib Glucuronide (CLCXB_GLCabc)
   ATP [cytosol] + Celecoxib Glucuronide [extracellular space] + H2O [cytosol] → ADP [cytosol] + Celecoxib Glucuronide [cytosol] + H+ [cytosol] + phosphate [cytosol]
   Genes: 536231.5.643_59.peg or 536231.5.644_61.peg or 536231.5.645_60.peg or 536231.5.648_60.peg

136. beta-glucuronidase reaction product export Celecoxib (CLCXBte)
   Celecoxib [cytosol] → Celecoxib [extracellular space]

137. beta-glucuronidase reaction product export Clopidogrel Carboxylic Acid (CLOBI_Cte)
   Clopidogrel Carboxylic Acid [cytosol] → Clopidogrel Carboxylic Acid [extracellular space]

138. Predicted glucuronide ABC transporter Clopidogrel Acyl-Beta-D-Glucuronide (CLOBI_GLCabc)
   ATP [cytosol] + Clopidogrel Acyl-Beta-D-Glucuronide [extracellular space] + H2O [cytosol] → ADP [cytosol] + Clopidogrel Acyl-Beta-D-Glucuronide [cytosol] + H+ [cytosol] + phosphate [cytosol]
   Genes: 536231.5.643_59.peg or 536231.5.644_61.peg or 536231.5.645_60.peg or 536231.5.648_60.peg

139. CO2 Transporter via Diffusion (CO2t)
   CO2 [extracellular space] ⇌ CO2 [cytosol]

140. beta-glucuronidase reaction product export cerivastatin-M1 (CRVSM1te)
   cerivastatin-M1 [cytosol] → cerivastatin-M1 [extracellular space]

141. beta-glucuronidase reaction product export cerivastatin-M23 (CRVSM23te)
   cerivastatin-M23 [cytosol] → cerivastatin-M23 [extracellular space]

142. Predicted glucuronide ABC transporter cerivastatin-M1-glucuronide (CVM1GLUCabc)
   ATP [cytosol] + cerivastatin-M1-glucuronide [extracellular space] + H2O [cytosol] → ADP [cytosol] + cerivastatin-M1-glucuronide [cytosol] + H+ [cytosol] + phosphate [cytosol]
   Genes: 536231.5.643_59.peg or 536231.5.644_61.peg or 536231.5.645_60.peg or 536231.5.648_60.peg

143. Predicted glucuronide ABC transporter cerivastatin-M23-glucuronide (CVM23GLUCabc)
   ATP [cytosol] + cerivastatin-M23-glucuronide [extracellular space] + H2O [cytosol] → ADP [cytosol] + cerivastatin-M23-glucuronide [cytosol] + H+ [cytosol] + phosphate [cytosol]
   Genes: 536231.5.643_59.peg or 536231.5.644_61.peg or 536231.5.645_60.peg or 536231.5.648_60.peg

144. Cobalt transport via ABC system (Coabc)
   ATP [cytosol] + Co2+ [extracellular space] + H2O [cytosol] → ADP [cytosol] + Co2+ [cytosol] + H+ [cytosol] + phosphate [cytosol]

145. Predicted glucuronide ABC transporter Deaminated Amiodarone Glucuronide (M14) (DAA_GLCabc)
   ATP [cytosol] + Deaminated Amiodarone Glucuronide (M14) [extracellular space] + H2O [cytosol] → ADP [cytosol] + Deaminated Amiodarone Glucuronide (M14) [cytosol] + H+ [cytosol] + phosphate [cytosol]
   Genes: 536231.5.643_59.peg or 536231.5.644_61.peg or 536231.5.645_60.peg or 536231.5.648_60.peg

146. beta-glucuronidase reaction product export Deaminated Amiodarone (M5) (DAAte)
   Deaminated Amiodarone (M5) [cytosol] → Deaminated Amiodarone (M5) [extracellular space]

147. Predicted glucuronide ABC transporter Diclofenac Acyl Glucuronide (DCF_GLCabc)
   ATP [cytosol] + Diclofenac Acyl Glucuronide [extracellular space] + H2O [cytosol] → ADP [cytosol] + Diclofenac Acyl Glucuronide [cytosol] + H+ [cytosol] + phosphate [cytosol]
   Genes: 536231.5.643_59.peg or 536231.5.644_61.peg or 536231.5.645_60.peg or 536231.5.648_60.peg

148. beta-glucuronidase reaction product export Diclofenac (DCFte)
   Diclofenac [cytosol] → Diclofenac [extracellular space]

149. Predicted glucuronide ABC transporter Di-N-Desethylamiodarone Glucuronide Conjugate (DDEA_Glc) (DDEA_GLCabc)
   ATP [cytosol] + Di-N-Desethylamiodarone Glucuronide Conjugate (DDEA_Glc) [extracellular space] + H2O [cytosol] → ADP [cytosol] + Di-N-Desethylamiodarone Glucuronide Conjugate (DDEA_Glc) [cytosol] + H+ [cytosol] + phosphate [cytosol]
   Genes: 536231.5.643_59.peg or 536231.5.644_61.peg or 536231.5.645_60.peg or 536231.5.648_60.peg

150. beta-glucuronidase reaction product export Di-N-Desethylamiodarone (DDEA) (DDEAte)
   Di-N-Desethylamiodarone (DDEA) [cytosol] → Di-N-Desethylamiodarone (DDEA) [extracellular space]

151. Predicted glucuronide ABC transporter Desmethylastemozole Glucuronide (DES_ASTZL_GLCabc)
   ATP [cytosol] + Desmethylastemozole Glucuronide [extracellular space] + H2O [cytosol] → ADP [cytosol] + Desmethylastemozole Glucuronide [cytosol] + H+ [cytosol] + phosphate [cytosol]
   Genes: 536231.5.643_59.peg or 536231.5.644_61.peg or 536231.5.645_60.peg or 536231.5.648_60.peg

152. beta-glucuronidase reaction product export Desmethylastemizole (DES_ASTZLte)
   Desmethylastemizole [cytosol] → Desmethylastemizole [extracellular space]

153. Dextrin uptake via ABC transporter (DEXTRINabc)
   ATP [cytosol] + Dextrin [extracellular space] + H2O [cytosol] → ADP [cytosol] + Dextrin [cytosol] + H+ [cytosol] + phosphate [cytosol]

154. Gemcitabine (2,2-difluorodeoxycytidine) Purine nucleoside ABC transporter (DFDCYTDabc)
   ATP [cytosol] + Gemcitabine [extracellular space] + H2O [cytosol] → ADP [cytosol] + Gemcitabine [cytosol] + H+ [cytosol] + phosphate [cytosol]

155. 2,2-Difluorodeoxyuridine export (DFDURIte)
   2,2-Difluorodeoxyuridine [cytosol] → 2,2-Difluorodeoxyuridine [extracellular space]

156. Predicted glucuronide ABC transporter Digoxin 16-Glucuronide (DIGOXIN_GLCabc)
   ATP [cytosol] + Digoxin 16-Glucuronide [extracellular space] + H2O [cytosol] → ADP [cytosol] + Digoxin 16-Glucuronide [cytosol] + H+ [cytosol] + phosphate [cytosol]
   Genes: 536231.5.643_59.peg or 536231.5.644_61.peg or 536231.5.645_60.peg or 536231.5.648_60.peg

157. beta-glucuronidase reaction product export Digoxin (DIGOXINte)
   Digoxin [cytosol] → Digoxin [extracellular space]

158. Predicted glucuronide ABC transporter Deleobuvir Glucuronide (DLB_GLCabc)
   ATP [cytosol] + Deleobuvir Glucuronide [extracellular space] + H2O [cytosol] → ADP [cytosol] + Deleobuvir Glucuronide [cytosol] + H+ [cytosol] + phosphate [cytosol]
   Genes: 536231.5.643_59.peg or 536231.5.644_61.peg or 536231.5.645_60.peg or 536231.5.648_60.peg

159. beta-glucuronidase reaction product export Deleobuvir (DLBte)
   Deleobuvir [cytosol] → Deleobuvir [extracellular space]

160. beta-glucuronidase reaction product export 5-O-Desmethyl Donepezil (DNPZ_5DESte)
   5-O-Desmethyl Donepezil [cytosol] → 5-O-Desmethyl Donepezil [extracellular space]

161. beta-glucuronidase reaction product export 6-O-Desmethyldonepezil (DNPZ_6DESte)
   6-O-Desmethyldonepezil [cytosol] → 6-O-Desmethyldonepezil [extracellular space]

162. Predicted glucuronide ABC transporter Donepezil Metabolite M11 (DNPZ_M11abc)
   ATP [cytosol] + Donepezil Metabolite M11 [extracellular space] + H2O [cytosol] → ADP [cytosol] + Donepezil Metabolite M11 [cytosol] + H+ [cytosol] + phosphate [cytosol]
   Genes: 536231.5.643_59.peg or 536231.5.644_61.peg or 536231.5.645_60.peg or 536231.5.648_60.peg

163. Predicted glucuronide ABC transporter Donepezil Metabolite M12 (DNPZ_M12abc)
   ATP [cytosol] + Donepezil Metabolite M12 [extracellular space] + H2O [cytosol] → ADP [cytosol] + Donepezil Metabolite M12 [cytosol] + H+ [cytosol] + phosphate [cytosol]
   Genes: 536231.5.643_59.peg or 536231.5.644_61.peg or 536231.5.645_60.peg or 536231.5.648_60.peg

164. Predicted glucuronide ABC transporter Donepezil Metabolite M13 (DNPZ_M13abc)
   ATP [cytosol] + Donepezil Metabolite M13 [extracellular space] + H2O [cytosol] → ADP [cytosol] + Donepezil Metabolite M13 [cytosol] + H+ [cytosol] + phosphate [cytosol]
   Genes: 536231.5.643_59.peg or 536231.5.644_61.peg or 536231.5.645_60.peg or 536231.5.648_60.peg

165. Predicted glucuronide ABC transporter Donepezil Metabolite M14 (DNPZ_M14abc)
   ATP [cytosol] + Donepezil Metabolite M14 [extracellular space] + H2O [cytosol] → ADP [cytosol] + Donepezil Metabolite M14 [cytosol] + H+ [cytosol] + phosphate [cytosol]
   Genes: 536231.5.643_59.peg or 536231.5.644_61.peg or 536231.5.645_60.peg or 536231.5.648_60.peg

166. beta-glucuronidase reaction product export Donepezil Metabolite M9 (DNPZ_M9te)
   Donepezil Metabolite M9 [cytosol] → Donepezil Metabolite M9 [extracellular space]

167. Predicted glucuronide ABC transporter Etravarine Dihydroxylated Glucuronide (DOH_ETR_GLCabc)
   ATP [cytosol] + Etravarine Dihydroxylated Glucuronide [extracellular space] + H2O [cytosol] → ADP [cytosol] + Etravarine Dihydroxylated Glucuronide [cytosol] + H+ [cytosol] + phosphate [cytosol]
   Genes: 536231.5.643_59.peg or 536231.5.644_61.peg or 536231.5.645_60.peg or 536231.5.648_60.peg

168. beta-glucuronidase reaction product export Etravarine Dihydroxylated (M4  M5  M6) (DOH_ETRte)
   Etravarine Dihydroxylated (M4, M5, M6) [cytosol] → Etravarine Dihydroxylated (M4, M5, M6) [extracellular space]

169. Predicted glucuronide ABC transporter Dihydroxyvoriconazole Glucuronide (DOH_VCZ_GLCabc)
   ATP [cytosol] + Dihydroxyvoriconazole Glucuronide [extracellular space] + H2O [cytosol] → ADP [cytosol] + Dihydroxyvoriconazole Glucuronide [cytosol] + H+ [cytosol] + phosphate [cytosol]
   Genes: 536231.5.643_59.peg or 536231.5.644_61.peg or 536231.5.645_60.peg or 536231.5.648_60.peg

170. beta-glucuronidase reaction product export Dihydroxyvoriconazole (DOH_VCZte)
   Dihydroxyvoriconazole [cytosol] → Dihydroxyvoriconazole [extracellular space]

171. Deoxyribose transport via ABC system (DRIBabc)
   ATP [cytosol] + 2-deoxy-D-ribose [extracellular space] + H2O [cytosol] → ADP [cytosol] + 2-deoxy-D-ribose [cytosol] + H+ [cytosol] + phosphate [cytosol]
   Genes: (536231.5.peg.1590 and 536231.5.peg.3483) or (536231.5.peg.3483 and 536231.5.peg.395)

172. Predicted glucuronide ABC transporter Dextrorphan O-Glucuronide (DXO_GLCabc)
   ATP [cytosol] + Dextrorphan O-Glucuronide [extracellular space] + H2O [cytosol] → ADP [cytosol] + Dextrorphan O-Glucuronide [cytosol] + H+ [cytosol] + phosphate [cytosol]
   Genes: 536231.5.643_59.peg or 536231.5.644_61.peg or 536231.5.645_60.peg or 536231.5.648_60.peg

173. beta-glucuronidase reaction product export Dextrorphan (DXOte)
   Dextrorphan [cytosol] → Dextrorphan [extracellular space]

174. D-Lactate Transport via Proton Symport (D_LACt2)
   H+ [extracellular space] + D-lactate [extracellular space] ⇌ H+ [cytosol] + D-lactate [cytosol]

175. Predicted glucuronide ABC transporter Efavirenz Glucuronide (EFV_GLCabc)
   ATP [cytosol] + Efavirenz Glucuronide [extracellular space] + H2O [cytosol] → ADP [cytosol] + Efavirenz Glucuronide [cytosol] + H+ [cytosol] + phosphate [cytosol]
   Genes: 536231.5.643_59.peg or 536231.5.644_61.peg or 536231.5.645_60.peg or 536231.5.648_60.peg

176. beta-glucuronidase reaction product export Efavirenz (EFVte)
   Efavirenz [cytosol] → Efavirenz [extracellular space]

177. Predicted glucuronide ABC transporter Eltrombopag Glucuronide (M2) (ELTR_GLCabc)
   ATP [cytosol] + Eltrombopag Glucuronide (M2) [extracellular space] + H2O [cytosol] → ADP [cytosol] + Eltrombopag Glucuronide (M2) [cytosol] + H+ [cytosol] + phosphate [cytosol]
   Genes: 536231.5.643_59.peg or 536231.5.644_61.peg or 536231.5.645_60.peg or 536231.5.648_60.peg

178. Predicted glucuronide ABC transporter Eltrombopag M3 (Glucuronide Conjugate) (ELTR_M3abc)
   ATP [cytosol] + Eltrombopag M3 (Glucuronide Conjugate) [extracellular space] + H2O [cytosol] → ADP [cytosol] + Eltrombopag M3 (Glucuronide Conjugate) [cytosol] + H+ [cytosol] + phosphate [cytosol]
   Genes: 536231.5.643_59.peg or 536231.5.644_61.peg or 536231.5.645_60.peg or 536231.5.648_60.peg

179. Predicted glucuronide ABC transporter Eltrombopag M4 (Glucuronide Conjugate) (ELTR_M4abc)
   ATP [cytosol] + Eltrombopag M4 (Glucuronide Conjugate) [extracellular space] + H2O [cytosol] → ADP [cytosol] + Eltrombopag M4 (Glucuronide Conjugate) [cytosol] + H+ [cytosol] + phosphate [cytosol]
   Genes: 536231.5.643_59.peg or 536231.5.644_61.peg or 536231.5.645_60.peg or 536231.5.648_60.peg

180. beta-glucuronidase reaction product export Eltrombopag (ELTRte)
   Eltrombopag [cytosol] → Eltrombopag [extracellular space]

181. 17Beta-Estradiol 3-Glucosiduronic Acid Transport by ABCa8 (ESTRAABCtc)
   ATP [cytosol] + 17beta-estradiol 3-glucosiduronic acid [extracellular space] + H2O [cytosol] → ADP [cytosol] + 17beta-estradiol 3-glucosiduronic acid [cytosol] + H+ [cytosol] + phosphate [cytosol]
   Genes: 536231.5.643_59.peg or 536231.5.644_61.peg or 536231.5.645_60.peg or 536231.5.648_60.peg

182. beta-glucuronidase reaction product export estradiol (ESTRADIOLte)
   Estradiol c [cytosol] → Estradiol c [extracellular space]

183. Predicted glucuronide ABC transporter estriol-16-glucuronide (ESTRIOLGLCabc)
   ATP [cytosol] + 16-Glucuronide-estriol [extracellular space] + H2O [cytosol] → ADP [cytosol] + 16-Glucuronide-estriol [cytosol] + H+ [cytosol] + phosphate [cytosol]
   Genes: 536231.5.643_59.peg or 536231.5.644_61.peg or 536231.5.645_60.peg or 536231.5.648_60.peg

184. beta-glucuronidase reaction product export estriol (ESTRIOLte)
   Estriol c [cytosol] → Estriol c [extracellular space]

185. Predicted glucuronide ABC transporter Estrone-3-glucuronide (ESTRONEGLCabc)
   ATP [cytosol] + estrone 3-glucosiduronic acid [extracellular space] + H2O [cytosol] → ADP [cytosol] + estrone 3-glucosiduronic acid [cytosol] + H+ [cytosol] + phosphate [cytosol]
   Genes: 536231.5.643_59.peg or 536231.5.644_61.peg or 536231.5.645_60.peg or 536231.5.648_60.peg

186. beta-glucuronidase reaction product export estrone (ESTRONEt)
   Estrone cytosol [cytosol] → Estrone cytosol [extracellular space]

187. ethanol reversible transport via proton symport (ETOHt2r)
   Ethanol [extracellular space] + H+ [extracellular space] ⇌ Ethanol [cytosol] + H+ [cytosol]

188. Predicted glucuronide ABC transporter Ezetimibe Glucuronide (EZTMB_GLCabc)
   ATP [cytosol] + Ezetimibe Glucuronide [extracellular space] + H2O [cytosol] → ADP [cytosol] + Ezetimibe Glucuronide [cytosol] + H+ [cytosol] + phosphate [cytosol]
   Genes: 536231.5.643_59.peg or 536231.5.644_61.peg or 536231.5.645_60.peg or 536231.5.648_60.peg

189. beta-glucuronidase reaction product export Ezetimibe (EZTMBte)
   Ezetimibe [cytosol] → Ezetimibe [extracellular space]

190. iron (II) transport via ABC system (FE2abc)
   ATP [cytosol] + Fe2+ [extracellular space] + H2O [cytosol] → ADP [cytosol] + Fe2+ [cytosol] + H+ [cytosol] + phosphate [cytosol]
   Genes: 536231.5.peg.2549 or 536231.5.peg.3272

191. iron (III) transport via ABC system (FE3abc), EC 3.6.3.30
   ATP [cytosol] + Fe3+ [extracellular space] + H2O [cytosol] → ADP [cytosol] + Fe3+ [cytosol] + H+ [cytosol] + phosphate [cytosol]

192. iron (III) dicitrate transport via ABC system (FEDCabc)
   ATP [cytosol] + 2 Citrate [extracellular space] + Fe3+ [extracellular space] + H2O [cytosol] → ADP [cytosol] + 2 Citrate [cytosol] + Fe3+ [cytosol] + H+ [cytosol] + phosphate [cytosol]
   Genes: 536231.5.peg.1518

193. Folate Transport by ABCa11 (FOLABCCte)
   ATP [cytosol] + Folate [cytosol] + H2O [cytosol] → ADP [cytosol] + Folate [extracellular space] + H+ [cytosol] + phosphate [cytosol]
   Genes: 536231.5.1074_27.peg or 536231.5.3831_25.peg

194. formate transport via diffusion (FORt)
   Formate [extracellular space] ⇌ Formate [cytosol]

195. D-fructose transport via PEP:Pyr PTS (FRUpts)
   D-Fructose [extracellular space] + Phosphoenolpyruvate [cytosol] → D-Fructose 1-phosphate [cytosol] + Pyruvate [cytosol]
   Genes: (536231.5.peg.1398 and 536231.5.peg.2538 and 536231.5.peg.2539 and 536231.5.peg.260 and 536231.5.peg.261 and 536231.5.peg.262) or (536231.5.peg.260 and 536231.5.peg.261 and 536231.5.peg.262)

196. D-fructose transport in via proton symport reversible (FRUt2r)
   D-Fructose [extracellular space] + H+ [extracellular space] ⇌ D-Fructose [cytosol] + H+ [cytosol]

197. fumarate reversible transport via symport (FUMt2r)
   Fumarate [extracellular space] + H+ [extracellular space] ⇌ Fumarate [cytosol] + H+ [cytosol]
   Genes: 536231.5.peg.1549 or 536231.5.peg.1556

198. Predicted glucuronide ABC transporter fluvstatin-glucuronide (FVSGLUCabc)
   ATP [cytosol] + fluvstatin-glucuronide [extracellular space] + H2O [cytosol] → ADP [cytosol] + fluvstatin-glucuronide [cytosol] + H+ [cytosol] + phosphate [cytosol]
   Genes: 536231.5.643_59.peg or 536231.5.644_61.peg or 536231.5.645_60.peg or 536231.5.648_60.peg

199. Predicted glucuronide ABC transporter des-isopropyl-dihydro-fluvastatin-tetranor-glucuronide (FVSTETGLUabc)
   ATP [cytosol] + des-isopropyl-dihydro-fluvastatin-tetranor-glucuronide [extracellular space] + H2O [cytosol] → ADP [cytosol] + des-isopropyl-dihydro-fluvastatin-tetranor-glucuronide [cytosol] + H+ [cytosol] + phosphate [cytosol]
   Genes: 536231.5.643_59.peg or 536231.5.644_61.peg or 536231.5.645_60.peg or 536231.5.648_60.peg

200. beta-glucuronidase reaction product export des-isopropyl-dihydro-fluvastatin-tetranor (FVSTETte)
   des-isopropyl-dihydro-fluvastatin-tetranor [cytosol] → des-isopropyl-dihydro-fluvastatin-tetranor [extracellular space]

201. beta-glucuronidase reaction product export fluvastatin (FVSte)
   fluvastatin [cytosol] → fluvastatin [extracellular space]

202. galacturonate transport in via proton symport (GALURt2r)
   D-Galacturonate [cytosol] + H+ [cytosol] ⇌ D-Galacturonate [extracellular space] + H+ [extracellular space]

203. D-galactose transport via ABC system (GALabc), EC 3.6.3.17
   ATP [cytosol] + D-Galactose [extracellular space] + H2O [cytosol] → ADP [cytosol] + D-Galactose [cytosol] + H+ [cytosol] + phosphate [cytosol]
   Genes: 536231.5.peg.390 or 536231.5.peg.397

204. Galactose Transport (Uniport) (GALt1r)
   D-Galactose [extracellular space] ⇌ D-Galactose [cytosol]

205. glucosamine transport (proton symport) (GAMt2r)
   D-Glucosamine [extracellular space] + H+ [extracellular space] ⇌ D-Glucosamine [cytosol] + H+ [cytosol]

206. Predicted glucuronide ABC transporter glucuronide-conjugate of 3-methoxy-acetaminophen (GLC3MEACPabc)
   ATP [cytosol] + glucuronide-conjugate of 3-methoxy-acetaminophen [extracellular space] + H2O [cytosol] → ADP [cytosol] + glucuronide-conjugate of 3-methoxy-acetaminophen [cytosol] + H+ [cytosol] + phosphate [cytosol]
   Genes: 536231.5.643_59.peg or 536231.5.644_61.peg or 536231.5.645_60.peg or 536231.5.648_60.peg

207. glucuronate transport in via proton symport (GLCURt2r)
   D-glucuronate [extracellular space] + H+ [extracellular space] ⇌ D-glucuronate [cytosol] + H+ [cytosol]

208. D-glucose transport via ABC system (GLCabc), EC 3.6.3.17
   ATP [cytosol] + D-glucose [extracellular space] + H2O [cytosol] → ADP [cytosol] + D-glucose [cytosol] + H+ [cytosol] + phosphate [cytosol]
   Genes: (536231.5.peg.1234 and 536231.5.peg.1235) or (536231.5.peg.1503 and 536231.5.peg.3278 and 536231.5.peg.3498) or (536231.5.peg.2063 and 536231.5.peg.2064 and 536231.5.peg.2065) or 536231.5.peg.346 or 536231.5.peg.368 or (536231.5.peg.740 and 536231.5.peg.741)

209. Predicted glucuronide ABC transporter Galantamine Glucuronide (GLTMN_GLCabc)
   ATP [cytosol] + Galantamine Glucuronide [extracellular space] + H2O [cytosol] → ADP [cytosol] + Galantamine Glucuronide [cytosol] + H+ [cytosol] + phosphate [cytosol]
   Genes: 536231.5.643_59.peg or 536231.5.644_61.peg or 536231.5.645_60.peg or 536231.5.648_60.peg

210. beta-glucuronidase reaction product export Galantamine (GLTMNte)
   Galantamine [cytosol] → Galantamine [extracellular space]

211. Glycyl-L-asparagine transport via ABC system (GLYASNabc)
   ATP [cytosol] + Glycyl-L-asparagine [extracellular space] + H2O [cytosol] → ADP [cytosol] + Glycyl-L-asparagine [cytosol] + H+ [cytosol] + phosphate [cytosol]
   Genes: (536231.5.peg.2046 and 536231.5.peg.2047 and 536231.5.peg.2048 and 536231.5.peg.2050) or (536231.5.peg.3545 and 536231.5.peg.3547 and 536231.5.peg.3548 and 536231.5.peg.3549 and 536231.5.peg.3550) or (536231.5.peg.582 and 536231.5.peg.583 and 536231.5.peg.586)

212. Glycyl-L-aspartate transport via ABC system (GLYASPabc)
   ATP [cytosol] + Glycyl-L-aspartate [extracellular space] + H2O [cytosol] → ADP [cytosol] + Glycyl-L-aspartate [cytosol] + H+ [cytosol] + phosphate [cytosol]
   Genes: (536231.5.peg.2046 and 536231.5.peg.2047 and 536231.5.peg.2048 and 536231.5.peg.2050) or (536231.5.peg.3545 and 536231.5.peg.3547 and 536231.5.peg.3548 and 536231.5.peg.3549 and 536231.5.peg.3550) or (536231.5.peg.582 and 536231.5.peg.583 and 536231.5.peg.586)

213. Gly-Cys ABC transporter (GLYCYSabc)
   ATP [cytosol] + Gly-Cys [extracellular space] + H2O [cytosol] → ADP [cytosol] + Gly-Cys [cytosol] + H+ [cytosol] + phosphate [cytosol]
   Genes: (536231.5.peg.2046 and 536231.5.peg.2047 and 536231.5.peg.2048 and 536231.5.peg.2050) or (536231.5.peg.3545 and 536231.5.peg.3547 and 536231.5.peg.3548 and 536231.5.peg.3549 and 536231.5.peg.3550) or (536231.5.peg.582 and 536231.5.peg.583 and 536231.5.peg.586)

214. Glycerol Transport via Channel (GLYCt)
   Glycerol [cytosol] ⇌ Glycerol [extracellular space]
   Genes: 536231.5.peg.1745

215. Glycyl-L-glutamine transport via ABC system (GLYGLNabc)
   ATP [cytosol] + Glycyl-L-glutamine [extracellular space] + H2O [cytosol] → ADP [cytosol] + Glycyl-L-glutamine [cytosol] + H+ [cytosol] + phosphate [cytosol]
   Genes: (536231.5.peg.2046 and 536231.5.peg.2047 and 536231.5.peg.2048 and 536231.5.peg.2050) or (536231.5.peg.3545 and 536231.5.peg.3547 and 536231.5.peg.3548 and 536231.5.peg.3549 and 536231.5.peg.3550) or (536231.5.peg.582 and 536231.5.peg.583 and 536231.5.peg.586)

216. Glycyl-L-glutamate transport via ABC system (GLYGLUabc)
   ATP [cytosol] + Glycyl-L-glutamate [extracellular space] + H2O [cytosol] → ADP [cytosol] + Glycyl-L-glutamate [cytosol] + H+ [cytosol] + phosphate [cytosol]
   Genes: (536231.5.peg.2046 and 536231.5.peg.2047 and 536231.5.peg.2048 and 536231.5.peg.2050) or (536231.5.peg.3545 and 536231.5.peg.3547 and 536231.5.peg.3548 and 536231.5.peg.3549 and 536231.5.peg.3550) or (536231.5.peg.582 and 536231.5.peg.583 and 536231.5.peg.586)

217. Transport of Glycylleucine by the Apical Pept1 Amino Acid Transporters (GLYLEUPEPT1tc)
   Glycylleucine [extracellular space] + H+ [extracellular space] → Glycylleucine [cytosol] + H+ [cytosol]
   Genes: (536231.5.peg.2046 and 536231.5.peg.2047 and 536231.5.peg.2048 and 536231.5.peg.2050) or (536231.5.peg.3545 and 536231.5.peg.3547 and 536231.5.peg.3548 and 536231.5.peg.3549 and 536231.5.peg.3550) or (536231.5.peg.582 and 536231.5.peg.583 and 536231.5.peg.586)

218. Glycyl-L-methionine transport via ABC system (GLYMETabc)
   ATP [cytosol] + Glycyl-L-methionine [extracellular space] + H2O [cytosol] → ADP [cytosol] + Glycyl-L-methionine [cytosol] + H+ [cytosol] + phosphate [cytosol]
   Genes: (536231.5.peg.2046 and 536231.5.peg.2047 and 536231.5.peg.2048 and 536231.5.peg.2050) or (536231.5.peg.3545 and 536231.5.peg.3547 and 536231.5.peg.3548 and 536231.5.peg.3549 and 536231.5.peg.3550) or (536231.5.peg.582 and 536231.5.peg.583 and 536231.5.peg.586)

219. Glycyl-L-phenylalanine transport via ABC system (GLYPHEabc)
   ATP [cytosol] + Glycylphenylalanine [extracellular space] + H2O [cytosol] → ADP [cytosol] + Glycylphenylalanine [cytosol] + H+ [cytosol] + phosphate [cytosol]
   Genes: (536231.5.peg.2046 and 536231.5.peg.2047 and 536231.5.peg.2048 and 536231.5.peg.2050) or (536231.5.peg.3545 and 536231.5.peg.3547 and 536231.5.peg.3548 and 536231.5.peg.3549 and 536231.5.peg.3550) or (536231.5.peg.582 and 536231.5.peg.583 and 536231.5.peg.586)

220. Glycyl-L-proline transport via ABC system (GLYPROabc)
   ATP [cytosol] + Glycylproline [extracellular space] + H2O [cytosol] → ADP [cytosol] + Glycylproline [cytosol] + H+ [cytosol] + phosphate [cytosol]
   Genes: (536231.5.peg.2046 and 536231.5.peg.2047 and 536231.5.peg.2048 and 536231.5.peg.2050) or (536231.5.peg.3545 and 536231.5.peg.3547 and 536231.5.peg.3548 and 536231.5.peg.3549 and 536231.5.peg.3550) or (536231.5.peg.582 and 536231.5.peg.583 and 536231.5.peg.586)

221. Glycyl-L-tyrosine transport via ABC system (GLYTYRabc)
   ATP [cytosol] + Glycyl-L-tyrosine [extracellular space] + H2O [cytosol] → ADP [cytosol] + Glycyl-L-tyrosine [cytosol] + H+ [cytosol] + phosphate [cytosol]
   Genes: (536231.5.peg.2046 and 536231.5.peg.2047 and 536231.5.peg.2048 and 536231.5.peg.2050) or (536231.5.peg.3545 and 536231.5.peg.3547 and 536231.5.peg.3548 and 536231.5.peg.3549 and 536231.5.peg.3550) or (536231.5.peg.582 and 536231.5.peg.583 and 536231.5.peg.586)